Alternate Carbon Metabolism in an organism or community that the file does not name
Subsystem of ZS_bin_18_pep (JianfengLiu1/Biohydrogen_GEMs_iMeta), a genome-scale metabolic model of an organism or community that the file does not name. It holds 42 reactions and 24 genes.
The model file names no subsystems; reactions are grouped by the subsystem or pathway that their identifiers have in BiGG, VMH, KEGG or MetaCyc, so a group may be only a fragment of its pathway.

1. Arbutin 6-phosphate glucohydrolase, EC 3.2.1.86
   Arbutin 6-phosphate + H2O → D-Glucose 6-phosphate + Hydroquinone  (cytosol)
   Genes: ZS_bin_18_GM000250

2. N-acetylmuramate 6-phosphate hydrolase, EC 4.2.1.126
   N-acetylmuramate 6-phosphate + H2O → N-Acetyl-D-glucosamine 6-phosphate + D-Lactate  (cytosol)
   Genes: ZS_bin_18_GM000454

3. N-acetylglucosamine-6-phosphate deacetylase, EC 3.5.1.25
   N-Acetyl-D-glucosamine 6-phosphate + H2O → Acetate + D-Glucosamine 6-phosphate  (cytosol)
   Genes: ZS_bin_18_GM000031 or ZS_bin_18_GM000609 or ZS_bin_18_GM000756

4. Glucosamine-6-phosphate deaminase, EC 3.5.99.6
   D-Glucosamine 6-phosphate + H2O → D-Fructose 6-phosphate + Ammonium  (cytosol)
   Genes: ZS_bin_18_GM000398

5. D-fructose 6-phosphate phosphatase
   D-Fructose 6-phosphate + H2O → D-Fructose + Phosphate  (cytosol)
   Genes: ZS_bin_18_GM000277

6. Mannitol-1-phosphate 5-dehydrogenase, EC 1.1.1.17
   D-Mannitol 1-phosphate + NAD+ ⇌ D-Fructose 6-phosphate + H+ + NADH  (cytosol)

7. Mannose-6-phosphate isomerase, EC 5.3.1.8
   D-Mannose 6-phosphate ⇌ D-Fructose 6-phosphate  (cytosol)
   Genes: ZS_bin_18_GM000231

8. Sorbitol-6-phosphate dehydrogenase, EC 1.1.1.140
   NAD+ + D-Sorbitol 6-phosphate ⇌ D-Fructose 6-phosphate + H+ + NADH  (cytosol)

9. N-acetylmannosamine 6-phosphate epimerase, EC 5.1.3.9
   N-Acetyl-D-mannosamine 6-phosphate ⇌ N-Acetyl-D-glucosamine 6-phosphate  (cytosol)
   Genes: ZS_bin_18_GM000035

10. Adenosine hydrolase, EC 3.2.2.1, 3.2.2.7, 3.2.2.8
   Adenosine + H2O → Adenine + D-Ribose  (cytosol)
   Genes: ZS_bin_18_GM000550

11. Ribokinase, EC 2.7.1.15
   ATP + D-Ribose → ADP + H+ + Alpha-D-Ribose 5-phosphate  (cytosol)
   Genes: ZS_bin_18_GM000557

12. Phosphopentomutase, EC 5.4.2.2, 5.4.2.7
   Alpha-D-Ribose 1-phosphate ⇌ Alpha-D-Ribose 5-phosphate  (cytosol)
   Genes: ZS_bin_18_GM000727

13. Ribose 5-phosphate phosphatase
   H2O + Alpha-D-Ribose 5-phosphate → Phosphate + D-Ribose  (cytosol)
   Genes: ZS_bin_18_GM000277

14. Alcohol dehydrogenase (glycerol), EC 1.1.1.21, 1.1.1.72
   D-Glyceraldehyde + H+ + NADH ⇌ Glycerol + NAD+  (cytosol)

15. Glycerol kinase, EC 2.7.1.30
   ATP + Glycerol → ADP + Glycerol 3-phosphate + H+  (cytosol)
   Genes: ZS_bin_18_GM000624

16. Glycerol-3-phosphate dehydrogenase (NADP), EC 1.1.1.94
   Glycerol 3-phosphate + NADP+ ⇌ Dihydroxyacetone phosphate + H+ + NADPH  (cytosol)
   Genes: ZS_bin_18_GM000722

17. Tagatose-bisphosphate aldolase, EC 4.1.2.40
   D-Tagatose 1,6-biphosphate ⇌ Dihydroxyacetone phosphate + Glyceraldehyde 3-phosphate  (cytosol)
   Genes: ZS_bin_18_GM000527

18. L-ascorbate 6-phosphate lactonase, EC 3.1.1.-
   L-ascorbate-6-phosphate + H2O → 3-keto-L-gulonate-6-phosphate + H+  (cytosol)

19. 3-keto-L-gulonate 6-phosphate decarboxylase, EC 4.1.1.85
   3-keto-L-gulonate-6-phosphate + H+ → CO2 + L-Xylulose 5-phosphate  (cytosol)

20. L-xylulose 5-phosphate 3-epimerase, EC 5.-.-.-, 5.1.3.22
   L-Xylulose 5-phosphate → L-Ribulose 5-phosphate  (cytosol)

21. L-ribulose-phosphate 4-epimerase, EC 5.1.3.4
   L-Ribulose 5-phosphate ⇌ D-Xylulose 5-phosphate  (cytosol)

22. 6-phospho-beta-glucosidase
   6-Phospho-beta-D-glucosyl-(1,4)-D-glucose + H2O → D-Glucose 6-phosphate + D-Glucose  (cytosol)
   Genes: ZS_bin_18_GM000250

23. Cytidine hydrolase, EC 3.2.2.3, 3.2.2.8
   Cytidine + H2O → Cytosine + D-Ribose  (cytosol)
   Genes: ZS_bin_18_GM000549 or ZS_bin_18_GM000550

24. Dihydroxyacetone phosphotransferase, EC 2.7.1.121
   Dihydroxyacetone + Phosphoenolpyruvate → Dihydroxyacetone phosphate + Pyruvate  (cytosol)
   Genes: ZS_bin_18_GM000327

25. Deoxyribokinase, EC 2.7.1.15
   ATP + Deoxyribose → 2-Deoxy-D-ribose 5-phosphate + ADP + H+  (cytosol)
   Genes: ZS_bin_18_GM000557

26. Deoxyribose-phosphate aldolase, EC 4.1.2.4
   2-Deoxy-D-ribose 5-phosphate → Acetaldehyde + Glyceraldehyde 3-phosphate  (cytosol)
   Genes: ZS_bin_18_GM000004 or ZS_bin_18_GM000474

27. D-fructose 1-phosphate phosphatase
   D-Fructose 1-phosphate + H2O → D-Fructose + Phosphate  (cytosol)
   Genes: ZS_bin_18_GM000277

28. Beta-fructofuranosidase, EC 3.2.1.26
   H2O + Sucrose 6-phosphate → D-Fructose + D-Glucose 6-phosphate  (cytosol)

29. Galactitol-1-phosphate dehydrogenase, EC 1.1.1.251
   Galactitol 1-phosphate + NAD+ ⇌ H+ + NADH + D-Tagatose 6-phosphate  (cytosol)

30. Phosphofructokinase, EC 2.7.1.11, 2.7.1.144, 2.7.1.56
   ATP + D-Tagatose 6-phosphate → ADP + H+ + D-Tagatose 1,6-biphosphate  (cytosol)
   Genes: ZS_bin_18_GM000415

31. Glycolate oxidase
   Glycolate + Menaquinone 8 → Glyoxylate + Menaquinol 8  (cytosol)
   Genes: ZS_bin_18_GM000610

32. Hydroxypyruvate isomerase, EC 5.3.1.22
   Hydroxypyruvate ⇌ 2-Hydroxy-3-oxopropanoate  (cytosol)

33. Tartronate semialdehyde reductase, EC 1.1.1.60
   2-Hydroxy-3-oxopropanoate + H+ + NADH ⇌ (R)-Glycerate + NAD+  (cytosol)

34. 2-Oxobutanoate formate lyase, EC 2.3.1.54
   2-Oxobutanoate + CoA → Formate + Propanoyl-CoA  (cytosol)

35. Phosphate acetyltransferase, EC 2.3.1.222, 2.3.1.8
   Phosphate + Propanoyl-CoA → CoA + Propanoyl phosphate  (cytosol)
   Genes: ZS_bin_18_GM000394

36. Propionate kinase, EC 2.7.2.15
   ADP + Propanoyl phosphate ⇌ ATP + Propionate (n-C3:0)  (cytosol)
   Genes: ZS_bin_18_GM000050

37. Acetate-CoA ligase (ADP-forming), EC 6.2.1.13
   ATP + CoA + Propionate (n-C3:0) → ADP + Phosphate + Propanoyl-CoA  (cytosol)

38. Phosphomannomutase, EC 5.4.2.8
   D-Mannose 1-phosphate ⇌ D-Mannose 6-phosphate  (cytosol)
   Genes: ZS_bin_18_GM000276

39. Mannose 6-phosphate phosphatase
   H2O + D-Mannose 6-phosphate → D-Mannose + Phosphate  (cytosol)
   Genes: ZS_bin_18_GM000277

40. Ribose 5-phosphate phosphatase
   H2O + Alpha-D-Ribose 5-phosphate → Phosphate + D-Ribose  (periplasm)

41. Uridine hydrolase, EC 3.2.2.3
   H2O + Uridine → D-Ribose + Uracil  (cytosol)
   Genes: ZS_bin_18_GM000549 or ZS_bin_18_GM000550

42. Glucarate dehydratase, EC 4.2.1.40
   D-Glucarate → 5-Dehydro-4-deoxy-D-glucarate + H2O  (cytosol)